E. coli iJR904 (bioasp/meneco-pp): Transport, Inner Membrane (part 2 of 2)
Organism: an organism or community that the file does not name
277 reactions.
The model file names no subsystems; reactions are grouped by the subsystem or pathway that their identifiers have in BiGG, VMH, KEGG or MetaCyc, so a group may be only a fragment of its pathway.

reaction | equation | compartment | EC | gene rule | PMID
HCINNMt2rpp: 3-hydroxycinnamic acid transport via proton symport, reversible (periplasm) | 3-hydroxycinnamic acid [periplasm] + H+ [periplasm] <=> H+ [cytosol] + 3-hydroxycinnamic acid [cytosol] | several | - | - | -
HEXt2rpp: Hexanoate transport via proton symport, reversible (periplasm) | H+ [periplasm] + Hexanoate (n-C6:0) [periplasm] <=> Hexanoate (n-C6:0) [cytosol] + H+ [cytosol] | several | - | - | -
HISabcpp: L-histidine transport via ABC system (periplasm) | ATP C10H12N5O13P3 [cytosol] + H2O [cytosol] + his-L [periplasm] => ADP C10H12N5O10P2 [cytosol] + H+ [cytosol] + his-L [cytosol] + Phosphate [cytosol] | several | 3.6.3.21 | - | -
HISt2rpp: L-histidine reversible transport via proton symport (periplasm) | H+ [periplasm] + his-L [periplasm] <=> H+ [cytosol] + his-L [cytosol] | several | - | - | -
HOMt2pp: L-homoserineserine efflux via proton symport | H+ [periplasm] + hom-L [cytosol] => H+ [cytosol] + hom-L [periplasm] | several | - | - | -
HPPPNt2rpp: 3-(3-hydroxyphenyl)propionate transport via proton symport, reversible (periplasm) | 3-(3-hydroxy-phenyl)propionate [periplasm] + H+ [periplasm] <=> H+ [cytosol] + 3-(3-hydroxy-phenyl)propionate [cytosol] | several | - | - | -
HYXNtpp: Hypoxanthine transport (periplasm) | Hypoxanthine [periplasm] <=> Hypoxanthine [cytosol] | several | - | - | -
IDONt2rpp: L-idonate transport via proton symport, reversible (periplasm) | H+ [periplasm] + idon-L [periplasm] <=> idon-L [cytosol] + H+ [cytosol] | several | 3.6.3 | - | -
ILEabcpp: L-isoleucine transport via ABC system (periplasm) | ATP C10H12N5O13P3 [cytosol] + H2O [cytosol] + ile-L [periplasm] => ADP C10H12N5O10P2 [cytosol] + H+ [cytosol] + Phosphate [cytosol] + ile-L [cytosol] | several | - | - | -
ILEt2rpp: L-isoleucine reversible transport via proton symport (periplasm) | H+ [periplasm] + ile-L [periplasm] <=> H+ [cytosol] + ile-L [cytosol] | several | - | - | -
INOSTt4pp: Na+/myo-inositol symporter (periplasm) | Myo-Inositol [periplasm] + Sodium [periplasm] => Sodium [cytosol] + Myo-Inositol [cytosol] | several | - | - | -
INSt2pp: Inosine transport in via proton symport (periplasm) | H+ [periplasm] + Inosine [periplasm] => H+ [cytosol] + Inosine [cytosol] | several | - | - | -
ISETACabcpp: Isethionate transport via ABC system (periplasm) | ATP C10H12N5O13P3 [cytosol] + H2O [cytosol] + Isethionic acid [periplasm] => ADP C10H12N5O10P2 [cytosol] + H+ [cytosol] + Isethionic acid [cytosol] + Phosphate [cytosol] | several | - | - | -
K2L4Aabcpp: KDO(2)-lipid IV A transport via ABC system (periplasm) | ATP C10H12N5O13P3 [cytosol] + H2O [cytosol] + KDO(2)-lipid IV(A) [cytosol] => ADP C10H12N5O10P2 [cytosol] + H+ [cytosol] + Phosphate [cytosol] + KDO(2)-lipid IV(A) [periplasm] | several | - | - | -
LEUabcpp: L-leucine transport via ABC system (periplasm) | ATP C10H12N5O13P3 [cytosol] + H2O [cytosol] + leu-L [periplasm] => leu-L [cytosol] + ADP C10H12N5O10P2 [cytosol] + H+ [cytosol] + Phosphate [cytosol] | several | - | - | -
LEUt2rpp: L-leucine reversible transport via proton symport (periplasm) | H+ [periplasm] + leu-L [periplasm] <=> leu-L [cytosol] + H+ [cytosol] | several | - | - | -
LYXt2pp: L-Lyxose transport via proton symport (periplasm) | H+ [periplasm] + lyx-L [periplasm] => H+ [cytosol] + lyx-L [cytosol] | several | - | - | -
L_LACt2rpp: L-lactate reversible transport via proton symport (periplasm) | H+ [periplasm] + lac-L [periplasm] <=> H+ [cytosol] + lac-L [cytosol] | several | - | - | -
MALDt2_2pp: D-Malate transport via proton symport (2 H) (periplasm) | 2 H+ [periplasm] + mal-D [periplasm] => 2 H+ [cytosol] + mal-D [cytosol] | several | - | - | -
MALTHXabcpp: Maltohexaose transport via ABC system (periplasm) | ATP C10H12N5O13P3 [cytosol] + H2O [cytosol] + Maltohexaose [periplasm] => Maltohexaose [cytosol] + ADP C10H12N5O10P2 [cytosol] + H+ [cytosol] + Phosphate [cytosol] | several | - | - | -
MALTPTabcpp: Maltopentaose transport via ABC system (periplasm) | ATP C10H12N5O13P3 [cytosol] + H2O [cytosol] + Maltopentaose [periplasm] => ADP C10H12N5O10P2 [cytosol] + H+ [cytosol] + Phosphate [cytosol] + Maltopentaose [cytosol] | several | - | - | -
MALTTTRabcpp: Maltotetraose transport via ABC system (periplasm) | ATP C10H12N5O13P3 [cytosol] + H2O [cytosol] + Maltotetraose [periplasm] => ADP C10H12N5O10P2 [cytosol] + H+ [cytosol] + Maltotetraose [cytosol] + Phosphate [cytosol] | several | 3.6.3 | - | -
MALTabcpp: Maltose transport via ABC system (periplasm) | ATP C10H12N5O13P3 [cytosol] + H2O [cytosol] + Maltose C12H22O11 [periplasm] => ADP C10H12N5O10P2 [cytosol] + H+ [cytosol] + Phosphate [cytosol] + Maltose C12H22O11 [cytosol] | several | 3.6.3.19 | - | -
MALTptspp: Maltose transport via PEP:Pyr PTS (periplasm) | Maltose C12H22O11 [periplasm] + Phosphoenolpyruvate [cytosol] => Pyruvate [cytosol] + Maltose 6'-phosphate [cytosol] | several | - | - | -
MALt2_2pp: Malate transport via proton symport (2 H) (periplasm) | 2 H+ [periplasm] + mal-L [periplasm] => 2 H+ [cytosol] + mal-L [cytosol] | several | - | - | -
MALt2_3pp: Malate transport via proton symport (3 H) (periplasm) | 3 H+ [periplasm] + mal-L [periplasm] => 3 H+ [cytosol] + mal-L [cytosol] | several | - | - | -
MAN6Pt6_2pp: Mannose-6-phosphate transport via phosphate antiport (periplasm) | D-Mannose 6-phosphate [periplasm] + 2 Phosphate [cytosol] => D-Mannose 6-phosphate [cytosol] + 2 Phosphate [periplasm] | several | - | - | -
MANGLYCptspp: 2-O-alpha-mannosyl-D-glycerate transport via PEP:Pyr PTS (periplasm) | 2(alpha-D-Mannosyl)-D-glycerate [periplasm] + Phosphoenolpyruvate [cytosol] => Pyruvate [cytosol] + 2(alpha-D-Mannosyl-6-phosphate)-D-glycerate [cytosol] | several | - | - | -
MANptspp: D-mannose transport via PEP:Pyr PTS (periplasm) | D-Mannose [periplasm] + Phosphoenolpyruvate [cytosol] => Pyruvate [cytosol] + D-Mannose 6-phosphate [cytosol] | several | - | - | -
MELIBt2pp: Melibiose transport in via symport (periplasm) | H+ [periplasm] + Melibiose C12H22O11 [periplasm] => H+ [cytosol] + Melibiose C12H22O11 [cytosol] | several | - | - | -
METDabcpp: D-methionine transport via ABC system (periplasm) | ATP C10H12N5O13P3 [cytosol] + H2O [cytosol] + met-D [periplasm] => ADP C10H12N5O10P2 [cytosol] + H+ [cytosol] + Phosphate [cytosol] + met-D [cytosol] | several | - | - | -
METSOX1abcpp: L-methionine S-oxide transport via ABC system (periplasm) | ATP C10H12N5O13P3 [cytosol] + H2O [cytosol] + metsox-S-L [periplasm] => ADP C10H12N5O10P2 [cytosol] + H+ [cytosol] + metsox-S-L [cytosol] + Phosphate [cytosol] | several | - | - | -
METabcpp: L-methionine transport via ABC system (periplasm) | ATP C10H12N5O13P3 [cytosol] + H2O [cytosol] + met-L [periplasm] => ADP C10H12N5O10P2 [cytosol] + H+ [cytosol] + Phosphate [cytosol] + met-L [cytosol] | several | - | - | -
MMETt2pp: S-methylmethionine permease (periplasm) | H+ [periplasm] + S-Methyl-L-methionine [periplasm] => H+ [cytosol] + S-Methyl-L-methionine [cytosol] | several | - | - | -
MNLptspp: Mannitol transport via PEP:Pyr PTS (periplasm) | D-Mannitol [periplasm] + Phosphoenolpyruvate [cytosol] => Pyruvate [cytosol] + D-Mannitol 1-phosphate [cytosol] | several | - | - | -
MNt2pp: Manganese (Mn+2) transport in via proton symport (periplasm) | H+ [periplasm] + Manganese [periplasm] => H+ [cytosol] + Manganese [cytosol] | several | - | - | -
MSO3abcpp: Methanesulfonate transport via ABC system (periplasm) | ATP C10H12N5O13P3 [cytosol] + H2O [cytosol] + Methanesulfonate [periplasm] => Methanesulfonate [cytosol] + ADP C10H12N5O10P2 [cytosol] + H+ [cytosol] + Phosphate [cytosol] | several | - | - | -
NACtpp: Nicotinic acid uptake (periplasm) | Nicotinate [periplasm] => Nicotinate [cytosol] | several | - | - | -
NMNPtpp: NMN permease (periplasm) | NMN C11H14N2O8P [periplasm] => NMN C11H14N2O8P [cytosol] | several | - | - | -
NMNt7pp: NMN transport via NMN glycohydrolase (periplasm) | H2O [cytosol] + NMN C11H14N2O8P [periplasm] => H+ [cytosol] + Alpha-D-Ribose 5-phosphate [cytosol] + Nicotinamide [cytosol] | several | 3.2.2.14 | - | -
OROTt2_2pp: Orotate transport via proton symport (2 H) (periplasm) | 2 H+ [periplasm] + Orotate C5H3N2O4 [periplasm] => 2 H+ [cytosol] + Orotate C5H3N2O4 [cytosol] | several | - | - | -
PA120abcpp: Phosphatidate transport via ABC system (n-C12:0, periplasm) | ATP C10H12N5O13P3 [cytosol] + H2O [cytosol] + 1,2-didodecanoyl-sn-glycerol 3-phosphate [cytosol] => ADP C10H12N5O10P2 [cytosol] + H+ [cytosol] + 1,2-didodecanoyl-sn-glycerol 3-phosphate [periplasm] + Phosphate [cytosol] | several | - | - | -
PA140abcpp: Phosphatidate transport via ABC system (n-C14:0, periplasm) | ATP C10H12N5O13P3 [cytosol] + H2O [cytosol] + 1,2-ditetradecanoyl-sn-glycerol 3-phosphate [cytosol] => 1,2-ditetradecanoyl-sn-glycerol 3-phosphate [periplasm] + ADP C10H12N5O10P2 [cytosol] + H+ [cytosol] + Phosphate [cytosol] | several | - | - | -
PA141abcpp: Phosphatidate transport via ABC system (n-C14:1, periplasm) | ATP C10H12N5O13P3 [cytosol] + H2O [cytosol] + 1,2-ditetradec-7-enoyl-sn-glycerol 3-phosphate [cytosol] => ADP C10H12N5O10P2 [cytosol] + H+ [cytosol] + 1,2-ditetradec-7-enoyl-sn-glycerol 3-phosphate [periplasm] + Phosphate [cytosol] | several | - | - | -
PA160abcpp: Phosphatidate transport via ABC system (n-C16:0, periplasm) | ATP C10H12N5O13P3 [cytosol] + H2O [cytosol] + 1,2-dihexadecanoyl-sn-glycerol 3-phosphate [cytosol] => ADP C10H12N5O10P2 [cytosol] + H+ [cytosol] + Phosphate [cytosol] + 1,2-dihexadecanoyl-sn-glycerol 3-phosphate [periplasm] | several | - | - | -
PA161abcpp: Phosphatidate transport via ABC system (n-C16:1, periplasm) | ATP C10H12N5O13P3 [cytosol] + H2O [cytosol] + 1,2-dihexadec-9-enoyl-sn-glycerol 3-phosphate [cytosol] => ADP C10H12N5O10P2 [cytosol] + 1,2-dihexadec-9-enoyl-sn-glycerol 3-phosphate [periplasm] + H+ [cytosol] + Phosphate [cytosol] | several | - | - | -
PA180abcpp: Phosphatidate transport via ABC system (n-C18:0, periplasm) | ATP C10H12N5O13P3 [cytosol] + H2O [cytosol] + 1,2-dioctadecanoyl-sn-glycerol 3-phosphate [cytosol] => ADP C10H12N5O10P2 [cytosol] + H+ [cytosol] + 1,2-dioctadecanoyl-sn-glycerol 3-phosphate [periplasm] + Phosphate [cytosol] | several | - | - | -
PACALDt2rpp: Phenylacetaldehyde reversible transport via proton symport (periplasm) | H+ [periplasm] + Phenylacetaldehyde [periplasm] <=> H+ [cytosol] + Phenylacetaldehyde [cytosol] | several | - | - | -
PE120abcpp: Phosphatidylethanolamine transport via ABC system (n-C12:0, periplasm) | ATP C10H12N5O13P3 [cytosol] + H2O [cytosol] + Phosphatidylethanolamine (didodecanoyl, n-C12:0) [cytosol] => ADP C10H12N5O10P2 [cytosol] + H+ [cytosol] + Phosphate [cytosol] + Phosphatidylethanolamine (didodecanoyl, n-C12:0) [periplasm] | several | - | - | -
PE140abcpp: Phosphatidylethanolamine transport via ABC system (n-C14:0, periplasm) | ATP C10H12N5O13P3 [cytosol] + H2O [cytosol] + Phosphatidylethanolamine (ditetradecanoyl, n-C14:0) [cytosol] => ADP C10H12N5O10P2 [cytosol] + H+ [cytosol] + Phosphatidylethanolamine (ditetradecanoyl, n-C14:0) [periplasm] + Phosphate [cytosol] | several | - | - | -
PE160abcpp: Phosphatidylethanolamine transport via ABC system (n-C16:0, periplasm) | ATP C10H12N5O13P3 [cytosol] + H2O [cytosol] + Phosphatidylethanolamine (dihexadecanoyl, n-C16:0) [cytosol] => ADP C10H12N5O10P2 [cytosol] + H+ [cytosol] + Phosphate [cytosol] + Phosphatidylethanolamine (dihexadecanoyl, n-C16:0) [periplasm] | several | - | - | -
PE161abcpp: Phosphatidylethanolamine transport via ABC system (n-C16:1, periplasm) | ATP C10H12N5O13P3 [cytosol] + H2O [cytosol] + Phosphatidylethanolamine (dihexadec-9enoyl, n-C16:1) [cytosol] => ADP C10H12N5O10P2 [cytosol] + H+ [cytosol] + Phosphate [cytosol] + Phosphatidylethanolamine (dihexadec-9enoyl, n-C16:1) [periplasm] | several | - | - | -
PE180abcpp: Phosphatidylethanolamine transport via ABC system (n-C18:0, periplasm) | ATP C10H12N5O13P3 [cytosol] + H2O [cytosol] + Phosphatidylethanolamine (dioctadecanoyl, n-C18:0) [cytosol] => Phosphatidylethanolamine (dioctadecanoyl, n-C18:0) [periplasm] + ADP C10H12N5O10P2 [cytosol] + H+ [cytosol] + Phosphate [cytosol] | several | - | - | -
PE181abcpp: Phosphatidylethanolamine transport via ABC system (n-C18:1, periplasm) | ATP C10H12N5O13P3 [cytosol] + H2O [cytosol] + Phosphatidylethanolamine (dioctadec-11-enoyl, n-C18:1) [cytosol] => ADP C10H12N5O10P2 [cytosol] + H+ [cytosol] + Phosphatidylethanolamine (dioctadec-11-enoyl, n-C18:1) [periplasm] + Phosphate [cytosol] | several | - | - | -
PG120abcpp: Phosphatidylglycerol transport via ABC system (n-C12:0, periplasm) | ATP C10H12N5O13P3 [cytosol] + H2O [cytosol] + Phosphatidylglycerol (didodecanoyl, n-C12:0) [cytosol] => ADP C10H12N5O10P2 [cytosol] + H+ [cytosol] + Phosphatidylglycerol (didodecanoyl, n-C12:0) [periplasm] + Phosphate [cytosol] | several | - | - | -
PG140abcpp: Phosphatidylglycerol transport via ABC system (n-C14:0, periplasm) | ATP C10H12N5O13P3 [cytosol] + H2O [cytosol] + Phosphatidylglycerol (ditetradecanoyl, n-C14:0) [cytosol] => Phosphatidylglycerol (ditetradecanoyl, n-C14:0) [periplasm] + ADP C10H12N5O10P2 [cytosol] + H+ [cytosol] + Phosphate [cytosol] | several | - | - | -
PG160abcpp: Phosphatidylglycerol transport via ABC system (n-C16:0, periplasm) | ATP C10H12N5O13P3 [cytosol] + H2O [cytosol] + Phosphatidylglycerol (dihexadecanoyl, n-C16:0) [cytosol] => ADP C10H12N5O10P2 [cytosol] + H+ [cytosol] + Phosphate [cytosol] + Phosphatidylglycerol (dihexadecanoyl, n-C16:0) [periplasm] | several | - | - | -
PG161abcpp: Phosphatidylglycerol transport via ABC system (n-C16:1, periplasm) | ATP C10H12N5O13P3 [cytosol] + H2O [cytosol] + Phosphatidylglycerol (dihexadec-9-enoyl, n-C16:1) [cytosol] => Phosphatidylglycerol (dihexadec-9-enoyl, n-C16:1) [periplasm] + ADP C10H12N5O10P2 [cytosol] + H+ [cytosol] + Phosphate [cytosol] | several | - | - | -
PG180abcpp: Phosphatidylglycerol transport via ABC system (n-C18:0, periplasm) | ATP C10H12N5O13P3 [cytosol] + H2O [cytosol] + Phosphatidylglycerol (dioctadecanoyl, n-C18:0) [cytosol] => ADP C10H12N5O10P2 [cytosol] + H+ [cytosol] + Phosphatidylglycerol (dioctadecanoyl, n-C18:0) [periplasm] + Phosphate [cytosol] | several | - | - | -
PG181abcpp: Phosphatidylglycerol transport via ABC system (n-C18:1, periplasm) | ATP C10H12N5O13P3 [cytosol] + H2O [cytosol] + Phosphatidylglycerol (dioctadec-11-enoyl, n-C18:1) [cytosol] => ADP C10H12N5O10P2 [cytosol] + Phosphatidylglycerol (dioctadec-11-enoyl, n-C18:1) [periplasm] + H+ [cytosol] + Phosphate [cytosol] | several | - | - | -
PGP120abcpp: Phosphatidylglycerophosphate transport via ABC system (n-C12:0, periplasm) | ATP C10H12N5O13P3 [cytosol] + H2O [cytosol] + Phosphatidylglycerophosphate (didodecanoyl, n-C12:0) [cytosol] => Phosphatidylglycerophosphate (didodecanoyl, n-C12:0) [periplasm] + ADP C10H12N5O10P2 [cytosol] + H+ [cytosol] + Phosphate [cytosol] | several | - | - | -
PGP140abcpp: Phosphatidylglycerophosphate transport via ABC system (n-C14:0, periplasm) | ATP C10H12N5O13P3 [cytosol] + H2O [cytosol] + Phosphatidylglycerophosphate (ditetradecanoyl, n-C14:0) [cytosol] => ADP C10H12N5O10P2 [cytosol] + H+ [cytosol] + Phosphatidylglycerophosphate (ditetradecanoyl, n-C14:0) [periplasm] + Phosphate [cytosol] | several | - | - | -
PGP141abcpp: Phosphatidylglycerophosphate transport via ABC system (n-C14:1, periplasm) | ATP C10H12N5O13P3 [cytosol] + H2O [cytosol] + Phosphatidylglycerophosphate (ditetradec-7-enoyl, n-C14:1) [cytosol] => Phosphatidylglycerophosphate (ditetradec-7-enoyl, n-C14:1) [periplasm] + ADP C10H12N5O10P2 [cytosol] + H+ [cytosol] + Phosphate [cytosol] | several | - | - | -
PGP160abcpp: Phosphatidylglycerophosphate transport via ABC system (n-C16:0, periplasm) | ATP C10H12N5O13P3 [cytosol] + H2O [cytosol] + Phosphatidylglycerophosphate (dihexadecanoyl, n-C16:0) [cytosol] => ADP C10H12N5O10P2 [cytosol] + Phosphatidylglycerophosphate (dihexadecanoyl, n-C16:0) [periplasm] + H+ [cytosol] + Phosphate [cytosol] | several | - | - | -
PGP161abcpp: Phosphatidylglycerophosphate transport via ABC system (n-C16:1, periplasm) | ATP C10H12N5O13P3 [cytosol] + H2O [cytosol] + Phosphatidylglycerophosphate (dihexadec-9-enoyl, n-C16:1) [cytosol] => ADP C10H12N5O10P2 [cytosol] + H+ [cytosol] + Phosphatidylglycerophosphate (dihexadec-9-enoyl, n-C16:1) [periplasm] + Phosphate [cytosol] | several | - | - | -
PGP180abcpp: Phosphatidylglycerophosphate transport via ABC system (n-C18:0, periplasm) | ATP C10H12N5O13P3 [cytosol] + H2O [cytosol] + Phosphatidylglycerophosphate (dioctadecanoyl, n-C18:0) [cytosol] => ADP C10H12N5O10P2 [cytosol] + Phosphatidylglycerophosphate (dioctadecanoyl, n-C18:0) [periplasm] + H+ [cytosol] + Phosphate [cytosol] | several | - | - | -
PGP181abcpp: Phosphatidylglycerophosphate transport via ABC system (n-C18:1, periplasm) | ATP C10H12N5O13P3 [cytosol] + H2O [cytosol] + Phosphatidylglycerophosphate (dioctadec-11-enoyl, n-C18:1) [cytosol] => ADP C10H12N5O10P2 [cytosol] + H+ [cytosol] + Phosphatidylglycerophosphate (dioctadec-11-enoyl, n-C18:1) [periplasm] + Phosphate [cytosol] | several | - | - | -
PHEMEabcpp: Protoheme transport via ABC system (periplasm) | ATP C10H12N5O13P3 [cytosol] + H2O [cytosol] + Protoheme C34H30FeN4O4 [cytosol] => ADP C10H12N5O10P2 [cytosol] + H+ [cytosol] + Protoheme C34H30FeN4O4 [periplasm] + Phosphate [cytosol] | several | 3.6.3.41 | - | -
PHEt2rpp: L-phenylalanine reversible transport via proton symport (periplasm) | H+ [periplasm] + phe-L [periplasm] <=> H+ [cytosol] + phe-L [cytosol] | several | - | - | -
PNTOt4pp: Pantothenate sodium symporter (periplasm) | Sodium [periplasm] + (R)-Pantothenate [periplasm] => Sodium [cytosol] + (R)-Pantothenate [cytosol] | several | - | - | -
PPALtpp: Propanal transport via channel (periplasm) | Propanal [cytosol] <=> Propanal [periplasm] | several | - | - | -
PPAt4pp: Na+/Propionate symporter (periplasm) | Sodium [periplasm] + Propionate (n-C3:0) [periplasm] => Sodium [cytosol] + Propionate (n-C3:0) [cytosol] | several | - | - | -
PPPNt2rpp: 3-phenylpropionate transport via proton symport, reversible (periplasm) | H+ [periplasm] + Phenylpropanoate [periplasm] <=> H+ [cytosol] + Phenylpropanoate [cytosol] | several | - | - | -
PROGLYabcpp: L-Prolinylglycine (Pro-Gly) transport via ABC system (periplasm) | ATP C10H12N5O13P3 [cytosol] + H2O [cytosol] + L-Prolinylglycine [periplasm] => ADP C10H12N5O10P2 [cytosol] + H+ [cytosol] + Phosphate [cytosol] + L-Prolinylglycine [cytosol] | several | - | - | -
PROabcpp: L-proline transport via ABC system (periplasm) | ATP C10H12N5O13P3 [cytosol] + H2O [cytosol] + pro-L [periplasm] => ADP C10H12N5O10P2 [cytosol] + pro-L [cytosol] + H+ [cytosol] + Phosphate [cytosol] | several | - | - | -
PROt4pp: Na+/Proline-L symporter (periplasm) | Sodium [periplasm] + pro-L [periplasm] => pro-L [cytosol] + Sodium [cytosol] | several | - | - | -
PSCLYSt2pp: Psicoselysine transport via proton symport (periplasm) | H+ [periplasm] + Psicoselysine [periplasm] => Psicoselysine [cytosol] + H+ [cytosol] | several | - | - | -
PTRCabcpp: Putrescine transport via ABC system (periplasm) | ATP C10H12N5O13P3 [cytosol] + H2O [cytosol] + Putrescine [periplasm] => Putrescine [cytosol] + ADP C10H12N5O10P2 [cytosol] + H+ [cytosol] + Phosphate [cytosol] | several | 3.6.3.31 | - | -
PTRCORNt7pp: Putrescine/ornithine antiporter (periplasm) | Ornithine [cytosol] + Putrescine [periplasm] <=> Putrescine [cytosol] + Ornithine [periplasm] | several | - | - | -
ARGORNt7pp: Arginine/ornithine antiporter (periplasm) | arg-L [periplasm] + Ornithine [cytosol] <=> Ornithine [periplasm] + arg-L [cytosol] | several | - | - | -
ARGAGMt7pp: Arginine/agmatine antiport (periplasm) | Agmatine [cytosol] + arg-L [periplasm] <=> arg-L [cytosol] + Agmatine [periplasm] | several | - | - | -
ARGt3pp: L-arginine transport out via proton antiport (cytoplasm to periplasm) | arg-L [cytosol] + H+ [periplasm] => H+ [cytosol] + arg-L [periplasm] | several | - | - | -
ARGabcpp: L-arginine transport via ABC system (periplasm) | arg-L [periplasm] + ATP C10H12N5O13P3 [cytosol] + H2O [cytosol] => ADP C10H12N5O10P2 [cytosol] + H+ [cytosol] + arg-L [cytosol] + Phosphate [cytosol] | several | 3.6.3.21 | - | -
ORNabcpp: Ornithine transport via ABC system (periplasm) | ATP C10H12N5O13P3 [cytosol] + H2O [cytosol] + Ornithine [periplasm] => ADP C10H12N5O10P2 [cytosol] + H+ [cytosol] + Phosphate [cytosol] + Ornithine [cytosol] | several | 3.6.3.21 | - | -
PTRCt2pp: Putrescine transport in via proton symport | H+ [periplasm] + Putrescine [periplasm] => Putrescine [cytosol] + H+ [cytosol] | several | - | - | -
RIBabcpp: D-ribose transport via ABC system (periplasm) | ATP C10H12N5O13P3 [cytosol] + H2O [cytosol] + rib-D [periplasm] => ADP C10H12N5O10P2 [cytosol] + H+ [cytosol] + rib-D [cytosol] + Phosphate [cytosol] | several | 3.6.3.17 | - | -
RMNtpp: L-rhamnose transport via proton symport (periplasm) | H+ [periplasm] + L-Rhamnose [periplasm] => H+ [cytosol] + L-Rhamnose [cytosol] | several | - | - | -
SBTptspp: D-sorbitol transport via PEP:Pyr PTS (periplasm) | Phosphoenolpyruvate [cytosol] + sbt-D [periplasm] => D-Sorbitol 6-phosphate [cytosol] + Pyruvate [cytosol] | several | - | - | -
SERt2rpp: L-serine reversible transport via proton symport (periplasm) | H+ [periplasm] + ser-L [periplasm] <=> H+ [cytosol] + ser-L [cytosol] | several | - | - | -
SERt4pp: L-serine via sodium symport (periplasm) | Sodium [periplasm] + ser-L [periplasm] => Sodium [cytosol] + ser-L [cytosol] | several | - | - | -
SPMDabcpp: Spermidine transport via ABC system (periplasm) | ATP C10H12N5O13P3 [cytosol] + H2O [cytosol] + Spermidine [periplasm] => ADP C10H12N5O10P2 [cytosol] + H+ [cytosol] + Spermidine [cytosol] + Phosphate [cytosol] | several | 3.6.3.31 | - | -
SUCptspp: Sucrose transport via PEP:Pyr  (periplasm) | Phosphoenolpyruvate [cytosol] + Sucrose C12H22O11 [periplasm] => Pyruvate [cytosol] + Sucrose 6-phosphate [cytosol] | several | - | - | -
SULFACabcpp: Sulfoacetate transport via ABC system (periplasm) | ATP C10H12N5O13P3 [cytosol] + H2O [cytosol] + Sulfoacetate [periplasm] => ADP C10H12N5O10P2 [cytosol] + H+ [cytosol] + Phosphate [cytosol] + Sulfoacetate [cytosol] | several | - | - | -
TAURabcpp: Taurine transport via ABC system (periplasm) | ATP C10H12N5O13P3 [cytosol] + H2O [cytosol] + Taurine C2H7NO3S [periplasm] => ADP C10H12N5O10P2 [cytosol] + H+ [cytosol] + Taurine C2H7NO3S [cytosol] + Phosphate [cytosol] | several | 3.6.3.36 | - | -
TDSR1: Thiol:disulfide reductase (DsbC) | Protein disulfide isomerase II (oxidized) [periplasm] + Fused thiol:disulfide interchange protein (reduced) [cytosol] => Fused thiol:disulfide interchange protein (oxidized) [cytosol] + Protein disulfide isomerase II (reduced) [periplasm] | several | - | - | -
THMDt2pp: Thymidine transport in via proton symport (periplasm) | H+ [periplasm] + Thymidine C10H14N2O5 [periplasm] => Thymidine C10H14N2O5 [cytosol] + H+ [cytosol] | several | - | - | -
THMabcpp: Thiamine transport via ABC system (periplasm) | ATP C10H12N5O13P3 [cytosol] + H2O [cytosol] + Thiamin [periplasm] => ADP C10H12N5O10P2 [cytosol] + H+ [cytosol] + Thiamin [cytosol] + Phosphate [cytosol] | several | - | - | -
THYMt3pp: Thymine transport out via proton antiport (periplasm) | H+ [periplasm] + Thymine C5H6N2O2 [cytosol] => Thymine C5H6N2O2 [periplasm] + H+ [cytosol] | several | - | - | -
TREptspp: Trehalose transport via PEP:Pyr PTS (periplasm) | Phosphoenolpyruvate [cytosol] + Trehalose [periplasm] => Alpha,alpha'-Trehalose 6-phosphate [cytosol] + Pyruvate [cytosol] | several | 2.7.1.69 | - | -
TRPt2rpp: L-tryptophan reversible transport via proton symport (periplasm) | H+ [periplasm] + trp-L [periplasm] <=> trp-L [cytosol] + H+ [cytosol] | several | - | - | -
TYRt2rpp: L-tyrosine reversible transport via proton symport (periplasm) | H+ [periplasm] + tyr-L [periplasm] <=> tyr-L [cytosol] + H+ [cytosol] | several | - | - | -
URAt2pp: Uracil transport in via proton symport (periplasm) | H+ [periplasm] + Uracil [periplasm] => H+ [cytosol] + Uracil [cytosol] | several | - | - | -
UREAtpp: Urea transport via facilitate diffusion (periplasm) | Urea CH4N2O [periplasm] <=> Urea CH4N2O [cytosol] | several | - | - | -
URIt2pp: Uridine transport in via proton symport (periplasm) | H+ [periplasm] + Uridine [periplasm] => H+ [cytosol] + Uridine [cytosol] | several | - | - | -
VALabcpp: L-valine transport via ABC system (periplasm) | ATP C10H12N5O13P3 [cytosol] + H2O [cytosol] + val-L [periplasm] => ADP C10H12N5O10P2 [cytosol] + H+ [cytosol] + val-L [cytosol] + Phosphate [cytosol] | several | - | - | -
VALt2rpp: L-valine reversible transport via proton symport (periplasm) | H+ [periplasm] + val-L [periplasm] <=> H+ [cytosol] + val-L [cytosol] | several | - | - | -
XANt2pp: Xanthine transport in via proton symport (periplasm) | H+ [periplasm] + Xanthine [periplasm] => H+ [cytosol] + Xanthine [cytosol] | several | - | - | -
XTSNt2rpp: Xanthosine transport via proton symport (periplasm) | H+ [periplasm] + Xanthosine [periplasm] <=> H+ [cytosol] + Xanthosine [cytosol] | several | - | - | -
XYLUt2pp: L-xylulose transport in via proton symport (periplasm) | H+ [periplasm] + xylu-L [periplasm] => H+ [cytosol] + xylu-L [cytosol] | several | - | - | -
XYLabcpp: D-xylose transport via ABC system (periplasm) | ATP C10H12N5O13P3 [cytosol] + H2O [cytosol] + xyl-D [periplasm] => ADP C10H12N5O10P2 [cytosol] + H+ [cytosol] + xyl-D [cytosol] + Phosphate [cytosol] | several | - | - | -
XYLt2pp: D-xylose transport in via proton symport (periplasm) | H+ [periplasm] + xyl-D [periplasm] => H+ [cytosol] + xyl-D [cytosol] | several | - | - | -
ARBabcpp: L-arabinose transport via ABC system (periplasm) | arab-L [periplasm] + ATP C10H12N5O13P3 [cytosol] + H2O [cytosol] => ADP C10H12N5O10P2 [cytosol] + H+ [cytosol] + Phosphate [cytosol] + arab-L [cytosol] | several | 3.6.3.17 | - | -
ARBt2rpp: L-arabinose transport via proton symport (periplasm) | arab-L [periplasm] + H+ [periplasm] <=> H+ [cytosol] + arab-L [cytosol] | several | - | - | -
ARBt3ipp: L-arabinose transport via proton antiport (periplasm) | arab-L [cytosol] + H+ [periplasm] => arab-L [periplasm] + H+ [cytosol] | several | - | - | -
CADVtpp: Lysine/Cadaverine antiporter (periplasm) | 1,5-Diaminopentane [cytosol] + H+ [periplasm] + lys-L [periplasm] => H+ [cytosol] + 1,5-Diaminopentane [periplasm] + lys-L [cytosol] | several | - | - | -
LYSt3pp: L-lysine transport out via proton antiport (cytoplasm to periplasm) | H+ [periplasm] + lys-L [cytosol] => H+ [cytosol] + lys-L [periplasm] | several | - | - | -
LYSabcpp: L-lysine transport via ABC system (periplasm) | ATP C10H12N5O13P3 [cytosol] + H2O [cytosol] + lys-L [periplasm] => ADP C10H12N5O10P2 [cytosol] + H+ [cytosol] + Phosphate [cytosol] + lys-L [cytosol] | several | 3.6.3.21 | - | -
CRNDabcpp: D-carnitine transport via ABC system (periplasm) | ATP C10H12N5O13P3 [cytosol] + crn-D [periplasm] + H2O [cytosol] => ADP C10H12N5O10P2 [cytosol] + H+ [cytosol] + crn-D [cytosol] + Phosphate [cytosol] | several | - | - | -
CRNt8pp: L-carnitine/D-carnitine antiporter (periplasm) | crn-D [cytosol] + L-Carnitine [periplasm] => crn-D [periplasm] + L-Carnitine [cytosol] | several | - | - | -
CYSabc2pp: L-cysteine export via ABC system (cytoplasm to periplasm) | ATP C10H12N5O13P3 [cytosol] + cys-L [cytosol] + H2O [cytosol] => ADP C10H12N5O10P2 [cytosol] + H+ [cytosol] + cys-L [periplasm] + Phosphate [cytosol] | several | 3.6.3.21 | - | -
CYSabcpp: L-cysteine uptake via ABC system (periplasm) | ATP C10H12N5O13P3 [cytosol] + cys-L [periplasm] + H2O [cytosol] => ADP C10H12N5O10P2 [cytosol] + H+ [cytosol] + cys-L [cytosol] + Phosphate [cytosol] | several | 3.6.3.21 | - | -
CYStpp: L-cysteine export via facilitated transport | cys-L [cytosol] => cys-L [periplasm] | several | - | - | -
FORt2pp: Formate transport via proton symport (uptake only, periplasm) | Formate [periplasm] + H+ [periplasm] => H+ [cytosol] + Formate [cytosol] | several | - | - | -
FORtppi: Formate transport via diffusion (cytoplasm to periplasm) | Formate [cytosol] => Formate [periplasm] | several | - | - | -
INDOLEt2pp: Indole transport via proton symport, irreversible (periplasm) | H+ [cytosol] + Indole [cytosol] => Indole [periplasm] + H+ [periplasm] | several | - | - | -
INDOLEt2rpp: Indole transport via proton symport, reversible (periplasm) | H+ [periplasm] + Indole [periplasm] <=> Indole [cytosol] + H+ [cytosol] | several | - | - | -
LCTSt3ipp: Lactose transport via proton aniport (periplasm) | H+ [periplasm] + Lactose C12H22O11 [cytosol] => H+ [cytosol] + Lactose C12H22O11 [periplasm] | several | - | - | -
LCTStpp: Lactose transport via proton symport (periplasm) | H+ [periplasm] + Lactose C12H22O11 [periplasm] <=> H+ [cytosol] + Lactose C12H22O11 [cytosol] | several | - | - | -
THRabcpp: L-threonine transport via ABC system (periplasm) | ATP C10H12N5O13P3 [cytosol] + H2O [cytosol] + thr-L [periplasm] => ADP C10H12N5O10P2 [cytosol] + thr-L [cytosol] + H+ [cytosol] + Phosphate [cytosol] | several | - | - | -
THRt2pp: L-threonine efflux transport via proton antiport (periplasm) | H+ [periplasm] + thr-L [cytosol] => H+ [cytosol] + thr-L [periplasm] | several | - | - | -
THRt2rpp: L-threonine reversible transport via proton symport (periplasm) | H+ [periplasm] + thr-L [periplasm] <=> thr-L [cytosol] + H+ [cytosol] | several | - | - | -
THRt4pp: L-threonine  via sodium symport (periplasm) | Sodium [periplasm] + thr-L [periplasm] => thr-L [cytosol] + Sodium [cytosol] | several | - | - | -